Pathway: Tyrosine metabolism - Burkholderia cenocepacia DWS 37E-2
KEGG pathway bcew00350
Organism: Burkholderia cenocepacia DWS 37E-2 (Prokaryotes > Bacteria > Betaproteobacteria > Burkholderia)
The steps and any description are KEGG's general ones. This genome's genes are matched to them by orthology.
Only part of this genome's gene assignments is listed here.
Class: Metabolism > Amino acid metabolism

Tyrosine degradation, tyrosine => homogentisate (module M00044, complete in this genome):
1) L-Tyrosine <=> 3-(4-Hydroxyphenyl)pyruvate. L-Tyrosine + 2-Oxoglutarate <=> 3-(4-Hydroxyphenyl)pyruvate + L-Glutamate (R00734, EC 2.6.1.57, 2.6.1.9). Catalysed by histidinol-phosphate aminotransferase: hisC (DM40_1143), hisC (DM40_407); aromatic-amino-acid transaminase: tyrB (DM40_2805), DM40_2856, DM40_4344.
2) 3-(4-Hydroxyphenyl)pyruvate => Homogentisate. 3-(4-Hydroxyphenyl)pyruvate + Oxygen <=> Homogentisate + CO2 (R02521, EC 1.13.11.27). Catalysed by 4-hydroxyphenylpyruvate dioxygenase: hppD (DM40_1033), DM40_4386.
3) Homogentisate => 4-Maleylacetoacetate. Homogentisate + Oxygen <=> 4-Maleylacetoacetate (R02519, EC 1.13.11.5). Catalysed by homogentisate 1,2-dioxygenase: hmgA (DM40_1486).
4) 4-Maleylacetoacetate <=> 4-Fumarylacetoacetate (R03181, EC 5.2.1.2). Catalysed by maleylacetoacetate isomerase: maiA (DM40_412).
5) 4-Fumarylacetoacetate => Acetoacetate + Fumarate. Acetoacetate + Fumarate <=> 4-Fumarylacetoacetate + H2O (R01364, EC 3.7.1.2). Catalysed by fumarylacetoacetase: fahA (DM40_1487); fumarylacetoacetate (FAA) hydrolase: DM40_512.

Homoprotocatechuate degradation, homoprotocatechuate => 2-oxohept-3-enedioate (module M00533, complete in this genome):
1) 3,4-Dihydroxyphenylacetate <=> 2-Hydroxy-5-carboxymethylmuconate semialdehyde. 3,4-Dihydroxyphenylacetate + Oxygen <=> 2-Hydroxy-5-carboxymethylmuconate semialdehyde (R03303, EC 1.13.11.15). Catalysed by 3,4-dihydroxyphenylacetate 2,3-dioxygenase: hpaD (DM40_4258).
2) 2-Hydroxy-5-carboxymethylmuconate semialdehyde <=> 5-Carboxymethyl-2-hydroxymuconate. 2-Hydroxy-5-carboxymethylmuconate semialdehyde + NAD+ + H2O <=> 5-Carboxymethyl-2-hydroxymuconate + NADH + H+ (R04418, EC 1.2.1.60). Catalysed by 5-carboxymethyl-2-hydroxymuconic-semialdehyde dehydrogenase: hpaE (DM40_4257).
3) 5-Carboxymethyl-2-hydroxymuconate <=> 5-Carboxy-2-oxohept-3-enedioate (R04379, EC 5.3.3.10). Catalysed by 5-carboxymethyl-2-hydroxymuconate isomerase: DM40_4259.
4) 5-Carboxy-2-oxohept-3-enedioate => 2-Hydroxyhepta-2,4-dienedioate. 5-Carboxy-2-oxohept-3-enedioate <=> 2-Hydroxyhepta-2,4-dienedioate + CO2 (R04380, EC 4.1.1.68). Catalysed by 5-oxopent-3-ene-1,2,5-tricarboxylate decarboxylase / 2-hydroxyhepta-2,4-diene-1,7-dioate isomerase: hpaG (DM40_4255), hpaG (DM40_4256).
5) 2-Hydroxyhepta-2,4-dienedioate <=> 2-Oxohept-3-enedioate. 2-Oxohept-3-enedioate <=> 2-Hydroxyhepta-2,4-dienedioate (R04134, EC 5.3.3.-). Catalysed by 5-oxopent-3-ene-1,2,5-tricarboxylate decarboxylase / 2-hydroxyhepta-2,4-diene-1,7-dioate isomerase: hpaG.

Further reactions:
* 3,4-Dihydroxyphenylacetaldehyde => 3,4-Dihydroxyphenylacetate. 3,4-Dihydroxyphenylacetaldehyde + NAD+ + H2O <=> 3,4-Dihydroxyphenylacetate + NADH + H+ (R03300, EC 1.2.1.39). Catalysed by phenylacetaldehyde dehydrogenase: feaB (DM40_4738).
* 4-Hydroxyphenylacetaldehyde <=> 4-Hydroxyphenylacetate. 4-Hydroxyphenylacetaldehyde + NAD+ + H2O <=> 4-Hydroxyphenylacetate + NADH + H+ (R02695, EC 1.2.1.39). Catalysed by phenylacetaldehyde dehydrogenase: feaB.
* 3-Fumarylpyruvate => Pyruvate + Fumarate. 3-Fumarylpyruvate + H2O <=> Fumarate + Pyruvate (R01085, EC 3.7.1.20). Catalysed by fumarylpyruvate hydrolase: DM40_4529.
* 4-Hydroxyphenylacetate => 3,4-Dihydroxyphenylacetate. 4-Hydroxyphenylacetate + Oxygen + NADH + H+ <=> 3,4-Dihydroxyphenylacetate + NAD+ + H2O (R02698, EC 1.14.14.9). Catalysed by flavin reductase (NADH): DM40_5612.
* 2-Hydroxyhepta-2,4-dienedioate => 2,4-Dihydroxyhept-2-enedioate. 2-Hydroxyhepta-2,4-dienedioate + H2O <=> 2,4-Dihydroxyhept-2-enedioate (R06897, EC 4.2.1.-). Catalysed by 2-oxo-hept-3-ene-1,7-dioate hydratase: hpaH (DM40_4260).
* 2,4-Dihydroxyhept-2-enedioate => Succinate semialdehyde. Succinate semialdehyde + Pyruvate <=> 2,4-Dihydroxyhept-2-enedioate (R01647, EC 4.1.2.52). Catalysed by 4-hydroxy-2-oxoheptanedioate aldolase: hpaI (DM40_4261).
* Succinate semialdehyde => Succinate. Succinate semialdehyde + NAD+ + H2O <=> Succinate + NADH + H+ (R00713, EC 1.2.1.16). Catalysed by succinate-semialdehyde dehydrogenase / glutarate-semialdehyde dehydrogenase: DM40_1177, gabD (DM40_3194), DM40_4396, DM40_5799.
* Succinate semialdehyde => Succinate. Succinate semialdehyde + NADP+ + H2O <=> Succinate + NADPH + H+ (R00714, EC 1.2.1.16, 1.2.1.79). Catalysed by succinate-semialdehyde dehydrogenase / glutarate-semialdehyde dehydrogenase: DM40_1177, gabD, DM40_4396, DM40_5799.
* 2-Oxohept-3-enedioate => 2,4-Dihydroxyhept-2-enedioate. 2-Oxohept-3-enedioate + H2O <=> 2,4-Dihydroxyhept-2-enedioate (R04132, EC 4.2.1.-). Catalysed by 2-oxo-hept-3-ene-1,7-dioate hydratase: hpaH.
* 3-Hydroxyphenylacetate => 3,4-Dihydroxyphenylacetate. 3-Hydroxyphenylacetate + Oxygen + NADH + H+ <=> 3,4-Dihydroxyphenylacetate + NAD+ + H2O (R03299, EC 1.14.14.9). Catalysed by flavin reductase (NADH): DM40_5612.
* (R)-3-(4-Hydroxyphenyl)lactate <=> 3-(4-Hydroxyphenyl)pyruvate. (R)-3-(4-Hydroxyphenyl)lactate + NAD+ <=> 3-(4-Hydroxyphenyl)pyruvate + NADH + H+ (R03337, EC 1.1.1.237). Catalysed by hydroxycarboxylate dehydrogenase B: DM40_4867.
* (R)-3-(4-Hydroxyphenyl)lactate <=> 3-(4-Hydroxyphenyl)pyruvate. (R)-3-(4-Hydroxyphenyl)lactate + NADP+ <=> 3-(4-Hydroxyphenyl)pyruvate + NADPH + H+ (R03339, EC 1.1.1.237). Catalysed by hydroxycarboxylate dehydrogenase B: DM40_4867.
* 3,4-Dihydroxyphenylethyleneglycol <=> 3,4-Dihydroxymandelaldehyde. 3,4-Dihydroxyphenylethyleneglycol + NAD+ <=> 3,4-Dihydroxymandelaldehyde + NADH + H+ (R04880, EC 1.1.1.1). Catalysed by alcohol dehydrogenase: DM40_2371; S-(hydroxymethyl)glutathione dehydrogenase / alcohol dehydrogenase: DM40_5771; alcohol dehydrogenase, propanol-preferring: DM40_2371, DM40_4429, DM40_4462, DM40_5193.

Modules complete in this genome:
* Tyrosine degradation, tyrosine => homogentisate (M00044)
* Homoprotocatechuate degradation, homoprotocatechuate => 2-oxohept-3-enedioate (M00533)
